One subsystem of AGORA2 Enterococcus faecium HF50204, a genome-scale metabolic model of Enterococcus faecium HF50204, version 2.01: 11 reactions and 12 genes.

- N6-(1,2-Dicarboxyethyl)-AMP <-> AMP + Fumarate in the cytosol. adenylsuccinate lyase (EC 4.3.2.2), encoded by SSC_RS13265.
- (S)-2-[5-Amino-1-(5-phospho-D-ribosyl)imidazole-4-carboxamido]succinate <-> 5-Amino-1-(5-Phospho-D-ribosyl)imidazole-4-carboxamide + Fumarate in the cytosol. adenylosuccinate lyase (EC 4.3.2.2), encoded by SSC_RS13265.
- 10-Formyltetrahydrofolate + 5-Amino-1-(5-Phospho-D-ribosyl)imidazole-4-carboxamide <-> 5-Formamido-1-(5-phospho-D-ribosyl)imidazole-4-carboxamide + 5,6,7,8-Tetrahydrofolate in the cytosol. Phosphoribosylaminoimidazolecarboxamide Formyltransferase (EC 2.1.2.3), encoded by 1157484.3.1900_12.peg.
- H2O + IMP <-> 5-Formamido-1-(5-phospho-D-ribosyl)imidazole-4-carboxamide in the cytosol. IMP Cyclohydrolase (EC 2.1.2.3, 3.5.4.10), encoded by 1157484.3.1900_12.peg.
- L-glutamine + H2O + 5-Phospho-alpha-D-ribose 1-diphosphate -> L-glutamate + Diphosphate + 5-Phospho-beta-D-ribosylamine in the cytosol. Glutamine Phosphoribosyldiphosphate Amidotransferase (EC 2.4.2.14), encoded by 1157484.3.1903.peg.
- ATP + Glycine + 5-Phospho-beta-D-ribosylamine -> ADP + N1-(5-Phospho-D-ribosyl)glycinamide + H+ + phosphate in the cytosol. phosphoribosylglycinamide synthetase (EC 6.3.4.13), encoded by 1157484.3.1899.peg.
- 10-Formyltetrahydrofolate + N1-(5-Phospho-D-ribosyl)glycinamide -> N2-Formyl-N1-(5-phospho-D-ribosyl)glycinamide + H+ + 5,6,7,8-Tetrahydrofolate in the cytosol. phosphoribosylglycinamide formyltransferase, irreversible (EC 2.1.2.2), encoded by 1157484.3.1901_3.peg.
- ATP + N2-Formyl-N1-(5-phospho-D-ribosyl)glycinamide + L-glutamine + H2O -> ADP + 2-(Formamido)-N1-(5-phospho-D-ribosyl)acetamidine + L-glutamate + H+ + phosphate in the cytosol. Phosphoribosylformylglycinamidine Synthase (EC 6.3.5.3), encoded by 1157484.3.1904_5.peg or 1157484.3.1905_6.peg or 1157484.3.1906_7.peg.
- ATP + 2-(Formamido)-N1-(5-phospho-D-ribosyl)acetamidine -> ADP + 5-amino-1-(5-phospho-D-ribosyl)imidazole + 2 H+ + phosphate in the cytosol. phosphoribosylaminoimidazole synthase (EC 6.3.3.1), encoded by 1157484.3.1902_8.peg.
- 5-amino-1-(5-phospho-D-ribosyl)imidazole + ATP + Bicarbonate -> 5-amino-1-(5-phospho-D-ribosyl)imidazole-4-carboxylate + ADP + H+ + phosphate in the cytosol. Phosphoribosylaminoimidazole carboxylase (EC 4.1.1.21), encoded by 1157484.3.1910_9.peg or 1157484.3.1911_22.peg.
- 5-amino-1-(5-phospho-D-ribosyl)imidazole-4-carboxylate + L-aspartate + ATP -> (S)-2-[5-Amino-1-(5-phospho-D-ribosyl)imidazole-4-carboxamido]succinate + ADP + H+ + phosphate in the cytosol. phosphoribosylaminoimidazolesuccinocarboxamide synthase (EC 6.3.2.6), encoded by 1157484.3.1907_10.peg.

Subsystem: Purine synthesis